Citric Acid Cycle in an organism or community that the file does not name
Subsystem of E. coli iJR904 (bioasp/meneco-pp), a genome-scale metabolic model of an organism or community that the file does not name. It holds 12 reactions.
The model file names no subsystems; reactions are grouped by the subsystem or pathway that their identifiers have in BiGG, VMH, KEGG or MetaCyc, so a group may be only a fragment of its pathway.

reaction | equation | compartment | EC | gene rule | PMID
Aconitate hydratase | Citrate ⇌ Isocitrate | cytosol | 4.2.1.3 | - | -
Isocitrate dehydrogenase (NADP) | Isocitrate + NADP+ ⇌ CO2 + 2-Oxoglutarate + NADPH | cytosol | 1.1.1.42 | - | -
Citrate lyase | Citrate → Acetate + Oxaloacetate | cytosol | 4.1.3.6 | - | -
Citrate synthase | Acetyl-CoA + H2O + Oxaloacetate → H+ + Citrate + CoA | cytosol | 2.3.3.1, 2.3.3.16, 2.3.3.3 | - | -
Malate dehydrogenase | mal-L + NAD+ ⇌ H+ + Oxaloacetate + NADH | cytosol | 1.1.1.299, 1.1.1.37 | - | -
Fumarate reductase | Fumarate + Menaquinol 8 → Succinate + Menaquinone 8 | cytosol | - | - | -
Malate dehydrogenase (menaquinone 8 as acceptor) | mal-L + Menaquinone 8 → Menaquinol 8 + Oxaloacetate | cytosol | - | - | -
SUCD1i | FAD + Succinate → FADH2 + Fumarate | cytosol | - | - | -
Fumarate reductase | 2-Demethylmenaquinol 8 + Fumarate → Succinate + 2-Demethylmenaquinone 8 | cytosol | 1.3.99.1 | - | -
Succinyl-CoA synthetase (ADP-forming) | ATP C10H12N5O13P3 + CoA + Succinate ⇌ ADP C10H12N5O10P2 + Succinyl-CoA + Phosphate | cytosol | 6.2.1.5 | - | -
Fumarase | Fumarate + H2O ⇌ mal-L | cytosol | 4.2.1.2 | - | -
Malate dehydrogenase (ubiquinone 8 as acceptor) | mal-L + Ubiquinone-8 → Ubiquinol-8 + Oxaloacetate | cytosol | - | - | -